A KEGG organism pathway
Organism: Pseudomonas batumici (Prokaryotes > Bacteria > other Gammaproteobacteria > Pseudomonas)
Derived from the reference map by orthology, which does not show that the pathway is active here.
Only part of this genome's gene assignments is listed here.

[Reaction sequence 1 (genes listed for only part of it)]
1. Sulfate => Adenylyl sulfate. ATP + Sulfate <=> Diphosphate + Adenylyl sulfate (R00529, EC 2.7.7.4). Catalysed by bifunctional enzyme CysN/CysC: cysN (NUH87_12650); sulfate adenylyltransferase subunit 2: cysD (NUH87_12655).
2. Adenylyl sulfate => 3'-Phosphoadenylyl sulfate. ATP + Adenylyl sulfate <=> ADP + 3'-Phosphoadenylyl sulfate (R00509, EC 2.7.1.25). Catalysed by bifunctional enzyme CysN/CysC: cysN.
3. 3'-Phosphoadenylyl sulfate => Sulfite. Reaction R02021.
4. Sulfite => Hydrogen sulfide. Reaction R00858 or R00859.

Name of this pathway: Sulfur cycle - Pseudomonas batumici
KEGG pathway pbam01320
Class: Pathway map

[Modules complete in this genome]
- Assimilatory sulfate reduction, sulfate => H2S (M00176)
